Folate biosynthesis in Prevotella sp. CAG:604
Subsystem of 1262932.0 (lanl/friendlyNets), a genome-scale metabolic model of Prevotella sp. CAG:604. It holds 12 reactions and 7 genes.
The model file names no subsystems; reactions are grouped by the subsystem or pathway that their identifiers have in BiGG, VMH, KEGG or MetaCyc, so a group may be only a fragment of its pathway.

1. 2-amino-4-hydroxy-6-(D-erythro-1,2,3-trihydroxypropyl)-7,8-dihydropteridine glycolaldehyde-lyase (rxn02504_c0), EC 4.1.2.25
   Dihydroneopterin <=> Glycolaldehyde + 6-hydroxymethyl dihydropterin  (cytosol)
   Genes: CDA56818.1

2. ATP:2-amino-4-hydroxy-6-hydroxymethyl-7,8-dihydropteridine 6'-pyrophosphotransferase (rxn02503_c0), EC 2.7.6.3
   ATP + 6-hydroxymethyl dihydropterin => AMP + H+ + 2-Amino-4-hydroxy-6-hydroxymethyl-7-8-dihydropteridinediphosphate  (cytosol)
   Genes: CDA56862.1

3. 2-amino-4-hydroxy-6-hydroxymethyl-7,8-dihydropteridine-diphosphate:4-aminobenzoate 2-amino-4-hydroxydihydropteridine-6-methenyltransferase (rxn02201_c0), EC 2.5.1.15
   ABEE + 2-Amino-4-hydroxy-6-hydroxymethyl-7-8-dihydropteridinediphosphate => PPi + H+ + Dihydropteroate  (cytosol)
   Genes: CDA56862.1

4. 2-amino-4-hydroxy-6-hydroxymethyl-7,8-dihydropteridine:4-aminobenzoate 2-amino-4-hydroxydihydropteridine-6-methenyltransferase (rxn02200_c0), EC 2.5.1.15
   ABEE + 6-hydroxymethyl dihydropterin <=> H2O + Dihydropteroate  (cytosol)
   Genes: CDA56862.1

5. 7,8-dihydropteroate:L-glutamate ligase (ADP-forming) (rxn01603_c0), EC 6.3.2.12, 6.3.2.17
   ATP + L-Glutamate + Dihydropteroate => ADP + Phosphate + H+ + Dihydrofolate  (cytosol)
   Genes: CDA55626.1 and CDA55626.1

6. chorismate:L-glutamine aminotransferase (rxn01257_c0), EC 2.6.1.85
   L-Glutamine + Chorismate <=> ADC + L-Glutamate  (cytosol)
   Genes: CDA56183.1

7. Tetrahydrofolate:L-glutamate gamma-ligase (ADP-forming) (rxn00689_c0), EC 6.3.2.17
   ATP + L-Glutamate + Tetrahydrofolate => THF-L-glutamate + ADP + Phosphate + H+  (cytosol)
   Genes: CDA55626.1

8. GTP 8,9-hydrolase (rxn00302_c0), EC 3.5.4.16
   H2O + GTP => Formamidopyrimidine nucleoside triphosphate  (cytosol)
   Genes: CDA57160.1

9. formamidopyrimidine nucleoside triphosphate amidohydrolase (rxn03419_c0), EC 3.5.4.16
   Formamidopyrimidine nucleoside triphosphate + H2O <=> 2,5-Diaminopyrimidine nucleoside triphosphate + Formate + H+  (cytosol)
   Genes: CDA57160.1

10. 2,5-Diaminopyrimidine nucleoside triphosphate mutase (rxn03421_c0), EC 3.5.4.16
   2,5-Diaminopyrimidine nucleoside triphosphate <=> 2,5-Diamino-6-(5'-triphosphoryl-3',4'-trihydroxy-2'-oxopentyl)- amino-4-oxopyrimidine  (cytosol)
   Genes: CDA57160.1

11. 2-Amino-4-hydroxy-6-(erythro-1,2,3-trihydroxypropyl) dihydropteridine triphosphate hydrolase (rxn03174_c0), EC 3.5.4.16
   2,5-Diamino-6-(5'-triphosphoryl-3',4'-trihydroxy-2'-oxopentyl)- amino-4-oxopyrimidine => 7,8-Dihydroneopterin 3'-triphosphate + H2O  (cytosol)
   Genes: CDA54959.1 or CDA57160.1

12. 7-aminomethyl-7-carbaguanine:NADP+ oxidoreductase (rxn07436_c0), EC 1.7.1.13
   Base Q + 2 NADP <=> 7-Cyano-7-deazaguanine + 2 NADPH + 3 H+  (cytosol)
   Genes: CDA54580.1

Genes: CDA56862.1, CDA56818.1, CDA54959.1, CDA57160.1, CDA56183.1, CDA55626.1, CDA54580.1